One subsystem of 4_gapfilling_aucome (AuReMe/MeneVal), a genome-scale metabolic model of an organism or community that the file does not name: 3 reactions and 7 genes.

1. CDP-diacylglycerol--glycerol-3-phosphate 3-phosphatidyltransferase
   a CDP-diacylglycerol + sn-glycerol 3-phosphate → CMP + 1-(3-sn-phosphatidyl)-sn-glycerol 3-phosphate + H+  (cytosol)
   Genes: (c2159) or (c1834) or (c2325)

2. Phosphatidylglycerophosphatase A
   1-(3-sn-phosphatidyl)-sn-glycerol 3-phosphate + H2O → an L-1-phosphatidyl-sn-glycerol + phosphate  (cytosol)
   Genes: (c1747) or (c0529) or (c2711)

3. CARDIOLIPSYN-RXN
   2 an L-1-phosphatidyl-sn-glycerol → a cardiolipin + glycerol  (cytosol)
   Genes: c1713

Subsystem: cardiolipin biosynthesis I